1950876.0 (lanl/friendlyNets): glycine biosynthesis II
Organism: Clostridiales bacterium UBA4224
3 reactions.
The model file names no subsystems; reactions are grouped by the subsystem or pathway that their identifiers have in BiGG, VMH, KEGG or MetaCyc, so a group may be only a fragment of its pathway.

reaction | equation | compartment | EC | gene rule | PMID
rxn25042_c0: RXN-8629 | DIHYDROLIPOYL-GCVH + NAD → PROTEIN-LIPOYLLYSINE + NADH + H+ | cytosol | 1.8.1.4 | - | -
rxn19764_c0: glycine:H-protein-lipoyllysine oxidoreductase (decarboxylating, acceptor-amino-methylating) | Glycine + H+ + PROTEIN-LIPOYLLYSINE → CO2 + AMINOMETHYLDIHYDROLIPOYL-GCVH | cytosol | 1.4.4.2 | - | -
rxn19766_c0: [protein]-8-S-aminomethyldihydrolipoyllysine:tetrahydrofolate aminomethyltransferase (ammonia-forming) | AMINOMETHYLDIHYDROLIPOYL-GCVH + Tetrahydrofolate → NH3 + 5-10-Methylenetetrahydrofolate + DIHYDROLIPOYL-GCVH | cytosol | 2.1.2.10 | - | -